Phenylpropanoid biosynthesis in Faecalibacterium prausnitzii SL3/3
Subsystem of Path2Models BMID000000142355, a genome-scale metabolic model of Faecalibacterium prausnitzii SL3/3. It holds 1 reaction and 2 genes.
The model assigns no subsystems; reactions are grouped by the KEGG pathway of their KEGG reaction, so a group may be only a fragment of its pathway. Arrows are two-way because the pipeline did not curate directions.

- H2O + cis-beta-D-glucosyl-2-hydroxycinnamate <-> cis-2-coumarate + D-glucopyranose in the intracellular. beta-D-Glucosyl-2-coumarinate glucohydrolase (EC 3.2.1.21), encoded by FPR_09740 or FPR_09750.

Genes: FPR_09740, FPR_09750